AGORA2 Pseudomonas aeruginosa CI27: Squalene and cholesterol synthesis
Organism: Pseudomonas aeruginosa CI27
3 reactions and 5 genes.
Reactions are grouped by the subsystem they have in other AGORA2 strains.

1. Diphosphomevalonate Decarboxylase, Cytosol
   (R)-5-Diphosphomevalonate + ATP → ADP + CO2 + Isopentenyl diphosphate + phosphate  (cytoplasm)
   Genes: WP_003141773.1

2. (2E,6E)-farnesyl-diphosphate diphosphate-lyase(alpha-farnesene-forming)
   Farnesyl diphosphate ⇌ alpha-Farnesene + Diphosphate  (cytoplasm)
   Genes: PACI27_RS17930 or WP_003087653.1

3. Mevalonate Kinase (ATP) Cytosol
   ATP + (R)-mevalonate → (R)-5-phosphonatomevalonate(3-) + ADP + H+  (cytoplasm)
   Genes: WP_003139348.1 or PACI27_RS14385

Genes: WP_003141773.1, PACI27_RS17930, WP_003087653.1, WP_003139348.1, PACI27_RS14385